One subsystem of B_producta (DriesClose/Validation-PaRMMoSaHN), a genome-scale metabolic model of an organism or community that the file does not name: 3 reactions and 1 gene.

reaction | equation | compartment | EC | gene rule | PMID
3-oxoadipate:NAD+ oxidoreductase | H+ + NADH + Maleylacetate => NAD + 3-Oxoadipate | cytosol | 1.3.1.32 | OCPOBL_13455 | -
3-oxoadipate:NADP+ oxidoreductase | H+ + NADPH + Maleylacetate => NADP + 3-Oxoadipate | cytosol | 1.3.1.32 | OCPOBL_13455 | -
maleylacetate reductase | H+ + NADH + 5-Methylmaleylacetate => NAD + 2-Methyl-3-oxoadipate | cytosol | 1.3.1.32 | OCPOBL_13455 | -

Subsystem: 3,5-dichlorocatechol degradation